469618.10 (emmamglass/PATHGENN): Fatty Acid Degradation
Organism: Fusobacterium varium ATCC 27725
4 reactions and 9 genes.
The model file names no subsystems; reactions are grouped by the subsystem or pathway that their identifiers have in BiGG, VMH, KEGG or MetaCyc, so a group may be only a fragment of its pathway.
Gene identifiers with a prefix, such as ctc:CTC_01387, appear to be sequence matches in KEGG and can belong to other species.

1. Butanoyl-CoA:oxygen 2-oxidoreductase, EC 1.3.3.6, 1.3.8.1, 1.3.99.-
   FAD + Butyryl-CoA <=> Crotonyl-CoA + FADH2  (cytosol)
   Genes: ctc:CTC_01387 or fnu:FN1424 or fva:FV113G1_26840 or cazo:G3A45_00360

2. Probable Enoyl-Coa Hydratase/Isomerase, EC 4.2.1.-, 4.2.1.17, 4.2.1.55
   Crotonyl-CoA + H2O <=> (S)-3-Hydroxybutyryl-CoA  (cytosol)
   Genes: fva:FV113G1_11860

3. primary_alcohol:NAD+ oxidoreductase, EC 1.1.1.1, 1.1.1.71
   1-Alcohol + NAD <=> NADH + H+ + RCHO  (cytosol)
   Genes: fva:FV113G1_03390 or dor:Desor_1168

4. Acetyl-Coa C-Acyltransferase, Putative / 3-Ketoacyl-Coa Thiolase, Putative, EC 2.3.1.9
   2 Acetyl-CoA <=> CoA + Acetoacetyl-CoA  (cytosol)
   Genes: fva:FV113G1_11850 or fva:FV113G1_21610